Reactions with no subsystem in Clostridium cellulovorans (strain ATCC 35296 / DSM 3052 / OCM 3 / 743B) (part 3 of 5)
Subsystem of Path2Models BMID000000141134, a genome-scale metabolic model of Clostridium cellulovorans (strain ATCC 35296 / DSM 3052 / OCM 3 / 743B). It holds 651 reactions and 491 genes.

275. MNXR64074_i, EC 1.1.1.100
   H(+) + a cis,cis-delta21,39-3-oxo-C58:2-[acp] + NADPH <=> a cis,cis-delta21,39-3-hydroxyC58:2-[acp] + NADP(+)  (intracellular)
   Genes: MetaCyc_GIXD_4246_MONOMER

276. MNXR64040_i, EC 1.1.1.100
   H(+) + a cis,cis-delta7,19-3-oxo-C38:2-[acp] + NADPH <=> a cis,cis-delta7,19-3-hydroxyC38:2-[acp] + NADP(+)  (intracellular)
   Genes: MetaCyc_GIXD_4246_MONOMER

277. MNXR21510_i, EC 1.1.1.100
   H(+) + a 3-oxo-pimelyl-[acp] methyl ester + NADPH <=> a 3R-hydroxypimelyl-[acp] methyl ester + NADP(+)  (intracellular)
   Genes: MetaCyc_GIXD_4246_MONOMER

278. MNXR19616_i, EC 1.1.1.100
   H(+) + NADPH + a 3-oxoacyl-[acp] <=> NADP(+) + a (3R)-3-hydroxyacyl-[acyl-carrier protein]  (intracellular)
   Genes: MetaCyc_GIXD_4246_MONOMER

279. MNXR19611_i, EC 4.2.1.59
   H2O + a trans-2-enoyl-[acyl-carrier protein] <=> a (3R)-3-hydroxyacyl-[acyl-carrier protein]  (intracellular)
   Genes: MetaCyc_GIXD_4243_MONOMER

280. MNXR64024_i, EC 1.1.1.100
   H(+) + a cis,cis-delta5,23-3-oxo-C42:2-[acp] + NADPH <=> a cis,cis-delta5,23-3-hydroxyC42:2-[acp] + NADP(+)  (intracellular)
   Genes: MetaCyc_GIXD_4246_MONOMER

281. MNXR64017_i, EC 1.1.1.100
   H(+) + a cis,cis-delta15,33-3-oxo-C52:2-[acp] + NADPH <=> a cis,cis-delta15,33-3-hydroxy C52:2-[acp] + NADP(+)  (intracellular)
   Genes: MetaCyc_GIXD_4246_MONOMER

282. MNXR64080_i, EC 1.1.1.100
   H(+) + a cis-delta5-3-oxo-C24:1-[acp] + NADPH <=> a cis-delta5-3-hydroxyC24:1-[acp] + NADP(+)  (intracellular)

283. MNXR64056_i, EC 1.1.1.100
   H(+) + a cis,cis-delta7,25-3-oxo-C44:2-[acp] + NADPH <=> a cis,cis-delta7,25-3-hydroxyC44:2-[acp] + NADP(+)  (intracellular)
   Genes: MetaCyc_GIXD_4246_MONOMER

284. MNXR62742_i, EC 1.1.1.100
   H(+) + NADPH + a 3-oxo-docosapentaenoyl [acp] <=> NADP(+) + 3R-hydroxy-docosapentaenoyl [acp]  (intracellular)

285. MNXR20969_i, EC 1.1.1.100
   H(+) + a 3-oxo-cis-Δ9-hexadecenoyl-[acp] + NADPH <=> a 3R-hydroxy cis Δ9-hexadecenoyl-[acp] + NADP(+)  (intracellular)

286. MNXR20970_i, EC 4.2.1.59
   a 3R-hydroxy cis Δ9-hexadecenoyl-[acp] <=> a trans-Δ3-cis-Δ9-hexadecenoyl-[acp] + H2O  (intracellular)

287. MNXR64086_i, EC 1.1.1.100
   H(+) + a cis-delta17-3-oxo-C36:1-[acp] + NADPH <=> a cis-delta17-3-hydroxyC36:1-[acp] + NADP(+)  (intracellular)

288. MNXR62733_i, EC 1.1.1.100
   H(+) + NADPH + 3-oxo-eicosatrienoyl-CoA <=> NADP(+) + 3-hydroxy-eicosatrienoyl-CoA  (intracellular)
   Genes: MetaCyc_GIXD_4246_MONOMER

289. MNXR23861_i, EC 1.1.1.100
   H(+) + NADPH + an acetoacetyl-[acp] <=> NADP(+) + a (R)-3-hydroxybutanoyl-[acp]  (intracellular)
   Genes: MetaCyc_GIXD_4246_MONOMER

290. MNXR20006_i, EC 4.2.1.59
   H2O + a crotonyl-[acp] <=> a (R)-3-hydroxybutanoyl-[acp]  (intracellular)

291. MNXR62989_i, EC 1.1.1.100
   H(+) + NADPH + 3-oxo-docosapentaenoyl-CoA <=> NADP(+) + 3-hydroxy-docosapentaenoyl-CoA  (intracellular)
   Genes: MetaCyc_GIXD_4246_MONOMER

292. MNXR61463_i, EC 1.2.4.4
   H(+) + 3-methyl-2-oxobutanoate + an [apo BCAA dehydrogenase E2 protein] N6-lipoyl-L-lysine <=> an [apo BCAA dehydrogenase E2 protein] N6-S-[2-methylpropanoyl]dihydrolipoyl-L-lysine + CO(2)  (intracellular)

293. MNXR19382_i, EC 2.3.1.168
   isobutyryl-CoA + an [apo BCAA dehydrogenase E2 protein] N6-dihydrolipoyl-L-lysine <=> an [apo BCAA dehydrogenase E2 protein] N6-S-[2-methylpropanoyl]dihydrolipoyl-L-lysine + CoA  (intracellular)

294. 3-methyl-2-oxobutanoate:NAD+ oxidoreductase (CoA-mehtylpropanoylating) (MNXR3956_i), EC 1.2.1.25
   CoA + 3-methyl-2-oxobutanoate + NAD(+) <=> NADH(2-) + CO(2) + isobutyryl-CoA  (intracellular)

295. MNXR24112_i, EC 1.2.4.1
   H(+) + pyruvate + a [pyruvate dehydrogenase E2 protein] N6-lipoyl-L-lysine <=> CO(2) + a [pyruvate dehydrogenase E2 protein] N6-S-acetyldihydrolipoyl-L-lysine  (intracellular)

296. MNXR62612_i
   Thiamine diphosphate + a [pyruvate dehydrogenase E2 protein] N6-S-acetyldihydrolipoyl-L-lysine <=> a [pyruvate dehydrogenase E2 protein] N6-lipoyl-L-lysine + 2-Hydroxyethyl-ThPP  (intracellular)

297. 2-Acetolactate pyruvate-lyase (carboxylating) (MNXR56370_i), EC 2.2.1.6
   pyruvate + 2-Hydroxyethyl-ThPP <=> H(+) + 2-acetyllactate + Thiamine diphosphate  (intracellular)
   Genes: Clocel_1320 or Clocel_1324 or Clocel_4174

298. MNXR57101_i, EC 2.7.6.2
   H(+) + AMP + Thiamine diphosphate <=> ATP + thiamine(1+)  (intracellular)
   Genes: MetaCyc_GIXD_1941_MONOMER

299. MNXR5047_i, EC 3.1.3.2
   H2O + thiamine(1+) monophosphate(2-) <=> thiamine(1+) + phosphate  (intracellular)

300. MNXR63796_i, EC 2.3.1.41
   H(+) + a dodecanoyl-[acp] + malonyl-CoA <=> CoA + CO(2) + a 3-oxo-myristoyl-[acp]  (intracellular)
   Genes: MetaCyc_GIXD_4048_MONOMER or MetaCyc_GIXD_4245_MONOMER or MetaCyc_GIXD_4250_MONOMER

301. MNXR64033_i, EC 2.3.1.41
   a cis-delta7-C26:1-[acp] + a malonyl-[acp] <=> a cis-delta9-3-oxo-C28:1-[acp] + CO(2) + holo-[acyl-carrier protein]  (intracellular)
   Genes: MetaCyc_GIXD_4250_MONOMER

302. MNXR63775_i, EC 3.1.2.14
   H2O + a stearoyl-[acp] <=> H(+) + stearate + holo-[acyl-carrier protein]  (intracellular)
   Genes: MetaCyc_GIXD_1803_MONOMER

303. MNXR37889_i, EC 3.1.2.14
   petroselinate + holo-[acyl-carrier protein] <=> a petroselinoyl-[acp] + H2O  (intracellular)

304. MNXR62724_i, EC 3.1.2.14
   H2O + a dihomo γ linolenoyl [acp] <=> H(+) + all-cis-icosa-8,11,14-trienoate + holo-[acyl-carrier protein]  (intracellular)
   Genes: MetaCyc_GIXD_1803_MONOMER

305. MNXR37413_i, EC 2.3.1.41
   a 3-oxo-pimelyl-[acp] methyl ester + CO(2) + holo-[acyl-carrier protein] <=> a glutaryl-[acp] methyl ester + a malonyl-[acp]  (intracellular)
   Genes: MetaCyc_GIXD_4250_MONOMER

306. MNXR64084_i, EC 2.3.1.41
   a cis-delta15-C34:1-[acp] + a malonyl-[acp] <=> a cis-delta17-3-oxo-C36:1-[acp] + CO(2) + holo-[acyl-carrier protein]  (intracellular)
   Genes: MetaCyc_GIXD_4250_MONOMER

307. MNXR37790_i
   a 3-oxo-petroslinoyl-[acp] + CO(2) + holo-[acyl-carrier protein] <=> a Δ4-hexadecenoyl-[acp] + a malonyl-[acp]  (intracellular)

308. MNXR64009_i, EC 2.3.1.41
   a cis-delta17-C36:1-[acp] + a malonyl-[acp] <=> a cis-delta19-3-oxo-C38:1-[acp] + CO(2) + holo-[acyl-carrier protein]  (intracellular)
   Genes: MetaCyc_GIXD_4250_MONOMER

309. MNXR64020_i, EC 2.3.1.41
   a cis-delta11-3-oxo-C30:1-[acp] + CO(2) + holo-[acyl-carrier protein] <=> a cis-delta9-C28:1-[acp] + a malonyl-[acp]  (intracellular)
   Genes: MetaCyc_GIXD_4250_MONOMER

310. MNXR64045_i, EC 2.3.1.41
   a cis-delta5-C24:1-[acp] + a malonyl-[acp] <=> a cis-delta7-3-oxo-C26:1-[acp] + CO(2) + holo-[acyl-carrier protein]  (intracellular)
   Genes: MetaCyc_GIXD_4250_MONOMER

311. MNXR64034_i, EC 2.3.1.41
   a cis-delta11-C30:1-[acp] + a malonyl-[acp] <=> a cis-delta13-3-oxo-C32:1-[acp] + CO(2) + holo-[acyl-carrier protein]  (intracellular)
   Genes: MetaCyc_GIXD_4250_MONOMER

312. MNXR64047_i, EC 2.3.1.41
   a cis-delta13-C32:1-[acp] + a malonyl-[acp] <=> a cis-delta15-3-oxo-C34:1-[acp] + CO(2) + holo-[acyl-carrier protein]  (intracellular)
   Genes: MetaCyc_GIXD_4250_MONOMER

313. MNXR64038_i, EC 2.3.1.41
   a cis-docos-3-enoyl-[acp] + a malonyl-[acp] <=> a cis-delta5-3-oxo-C24:1-[acp] + CO(2) + holo-[acyl-carrier protein]  (intracellular)
   Genes: MetaCyc_GIXD_4250_MONOMER

314. MNXR61508_i, EC 2.3.1.41
   CO(2) + a 3-oxoacyl-[acp] + holo-[acyl-carrier protein] <=> a malonyl-[acp] + acyl-[acyl-carrier protein]  (intracellular)
   Genes: MetaCyc_GIXD_4048_MONOMER or MetaCyc_GIXD_4245_MONOMER or MetaCyc_GIXD_4250_MONOMER

315. MNXR47463_i, EC 2.3.1.41
   CO(2) + an acetoacetyl-[acp] + holo-[acyl-carrier protein] <=> acetyl-[acyl-carrier protein] + a malonyl-[acp]  (intracellular)
   Genes: MetaCyc_GIXD_925_MONOMER or MetaCyc_GIXD_2704_MONOMER or MetaCyc_GIXD_4048_MONOMER

316. MNXR62017_i, EC 2.3.1.39
   H(+) + holo-[acyl-carrier protein] + malonyl-CoA <=> CoA + a malonyl-[acp]  (intracellular)
   Genes: MetaCyc_GIXD_4247_MONOMER

317. MNXR37931_i
   a cis-Δ3-decenoyl-[acp] + a malonyl-[acp] <=> a 3-oxo-cis-Δ5-dodecenoyl-[acp] + CO(2) + holo-[acyl-carrier protein]  (intracellular)
   Genes: MetaCyc_GIXD_925_MONOMER or MetaCyc_GIXD_2704_MONOMER or MetaCyc_GIXD_4245_MONOMER

318. MNXR63793_i, EC 2.3.1.41
   H(+) + a hexanoyl-[acp] + malonyl-CoA <=> CoA + CO(2) + a 3-oxo-octanoyl-[acp]  (intracellular)
   Genes: MetaCyc_GIXD_4048_MONOMER or MetaCyc_GIXD_4245_MONOMER or MetaCyc_GIXD_4250_MONOMER

319. MNXR20389_i, EC 1.4.4.2
   glycine + a [glycine-cleavage complex H protein] N6-lipoyl-L-lysine <=> a [glycine-cleavage complex H protein] N6-aminomethyldihydrolipoyl-L-lysine + CO(2)  (intracellular)

320. MNXR20390_i, EC 2.1.2.10
   a [glycine-cleavage complex H protein] N6-aminomethyldihydrolipoyl-L-lysine + (6S)-5,6,7,8-tetrahydrofolate <=> a [glycine-cleavage complex H protein] N6-dihydrolipoyl-L-lysine + NH4(+) + (6R)-5,10-methylenetetrahydrofolate  (intracellular)

321. MNXR23378_i, EC 1.8.1.4
   H(+) + NADH(2-) + a [glycine-cleavage complex H protein] N6-lipoyl-L-lysine <=> a [glycine-cleavage complex H protein] N6-dihydrolipoyl-L-lysine + NAD(+)  (intracellular)

322. MNXR23952_i, EC 1.3.1.9
   H(+) + NADH(2-) + a trans dodec-2-enoyl-[acp] <=> a dodecanoyl-[acp] + NAD(+)  (intracellular)

323. MNXR23949_i, EC 1.3.1.9
   H(+) + NADH(2-) + a trans hex-2-enoyl-[acp] <=> a hexanoyl-[acp] + NAD(+)  (intracellular)

324. MNXR61936_i, EC 1.3.1.76
   2 H(+) + NADH(2-) + sirohydrochlorin <=> H(+) + precorrin-2(7-) + NAD(+)  (intracellular)
   Genes: MetaCyc_GIXD_2273_MONOMER

325. MNXR4115_i, EC 2.1.1.130
   H(+) + precorrin-3A(7-) + S-adenosyl-L-homocysteine <=> S-adenosyl-L-methionine + precorrin-2(7-)  (intracellular)
   Genes: MetaCyc_GIXD_2293_MONOMER

326. MNXR63613_i, EC 4.99.1.3
   4 H(+) + cobalt-precorrin-2 <=> precorrin-2(7-) + Co(2+)  (intracellular)
   Genes: MetaCyc_GIXD_1585_MONOMER

327. MNXR37815_i, EC 2.1.1.151
   H(+) + S-adenosyl-L-homocysteine + cobalt-precorrin-3 <=> S-adenosyl-L-methionine + cobalt-precorrin-2  (intracellular)
   Genes: MetaCyc_GIXD_2293_MONOMER

328. RXN-13826
   precorrin-7: C44H52N4O14 + S-adenosyl-L-methionine <=> precorrin-8X(7-) + S-adenosyl-L-homocysteine + 2 H(+)  (intracellular)
   Genes: MetaCyc_GIXD_2294_MONOMER

329. MNXR37816_i, EC 2.1.1.131
   H(+) + S-adenosyl-L-methionine + cobalt-precorrin-3 <=> S-adenosyl-L-homocysteine + cobalt-precorrin-4  (intracellular)
   Genes: MetaCyc_GIXD_141_MONOMER or MetaCyc_GIXD_2287_MONOMER

330. MNXR37817_i, EC 2.1.1.133
   S-adenosyl-L-homocysteine + cobalt-precorrin-5A <=> S-adenosyl-L-methionine + cobalt-precorrin-4  (intracellular)
   Genes: MetaCyc_GIXD_2292_MONOMER

331. MNXR36765_i, EC 2.1.1.131
   2 H(+) + precorrin-4(8-) + S-adenosyl-L-homocysteine <=> S-adenosyl-L-methionine + precorrin-3B  (intracellular)
   Genes: MetaCyc_GIXD_2287_MONOMER

332. MNXR24845_i, EC 2.1.1.33
   S-adenosyl-L-homocysteine + N7-methylguanine46 in tRNA <=> guanine46 in tRNA + S-adenosyl-L-methionine  (intracellular)
   Genes: MetaCyc_GIXD_1643_MONOMER

333. R02961 (MNXR19359_i), EC 2.1.1.72
   H(+) + DNA-6-Methyl-Amino-Purines + S-adenosyl-L-homocysteine <=> DNA-Adenines + S-adenosyl-L-methionine  (intracellular)
   Genes: MetaCyc_GIXD_1154_MONOMER or MetaCyc_GIXD_3155_MONOMER

334. MNXR1632_i, EC 2.1.1.64
   H(+) + S-adenosyl-L-homocysteine + ubiquinol-8 <=> S-adenosyl-L-methionine + 3-demethylubiquinol-8  (intracellular)
   Genes: MetaCyc_GIXD_1098_MONOMER

335. MNXR49698_i, EC 2.1.1.-
   S-adenosyl-L-homocysteine + a methylated methyl acceptor <=> S-adenosyl-L-methionine + a demethylated methyl acceptor  (intracellular)

336. MNXR24120_i, EC 2.4.99.17
   2 H(+) + an epoxyqueuosine34 in tRNA + adenine + L-methionine zwitterion <=> a 7-aminomethyl-7-deazaguanosine34 in tRNA + S-adenosyl-L-methionine  (intracellular)
   Genes: MetaCyc_GIXD_2146_MONOMER

337. MNXR63854_i, EC 2.4.2.29
   7-ammoniomethyl-7-deazaguanine + a guanine34 in tRNA <=> a 7-aminomethyl-7-deazaguanosine34 in tRNA + guanine  (intracellular)
   Genes: MetaCyc_GIXD_2145_MONOMER

338. MNXR62085_i, EC 2.4.2.29
   H(+) + queuine + a guanine34 in tRNA <=> guanine + queuosine at position 34 of a tRNA  (intracellular)
   Genes: MetaCyc_GIXD_2145_MONOMER

339. MNXR49556_i
   an epoxyqueuosine34 in tRNA <=> queuosine at position 34 of a tRNA  (intracellular)

340. MNXR24172_i, EC 3.2.2.1
   H2O + guanosine <=> aldehydo-D-ribose + guanine  (intracellular)

341. MNXR20082_i, EC 3.2.2.7
   H2O + adenosine <=> adenine + aldehydo-D-ribose  (intracellular)

342. MNXR24255_i
   beta-D-ribose <=> aldehydo-D-ribose  (intracellular)

343. MNXR5507_i, EC 3.2.2.-
   H2O + cytidine <=> aldehydo-D-ribose + cytosine  (intracellular)

344. MNXR6175_i, EC 3.2.2.3
   H2O + uridine <=> uracil + aldehydo-D-ribose  (intracellular)

345. MNXR24137_i, EC 3.2.2.27
   uracil + an AP(apurinic or apyrimidinic) site created by glycosylic bond cleavage <=> a DNA with uracil  (intracellular)
   Genes: MetaCyc_GIXD_643_MONOMER

346. MNXR21687_i, EC 2.4.2.1
   5'-deoxy-5'-fluoroadenosine + phosphate <=> 5-fluoro-5-deoxy-D-ribose-1-phosphate + adenine  (intracellular)
   Genes: MetaCyc_GIXD_946_MONOMER or MetaCyc_GIXD_2105_MONOMER

347. MNXR21667_i, EC 2.4.2.1
   5'-chloro-5'-deoxyadenosine + phosphate <=> 5-chloro-5-deoxyribose 1-phosphate + adenine  (intracellular)
   Genes: MetaCyc_GIXD_946_MONOMER or MetaCyc_GIXD_2105_MONOMER

348. MNXR61903_i, EC 2.1.1.80
   S-adenosyl-L-methionine + peptidyl-glutamate <=> a protein-L-glutamate--O5-methyl-ester + S-adenosyl-L-homocysteine  (intracellular)
   Genes: MetaCyc_GIXD_1752_MONOMER or MetaCyc_GIXD_2611_MONOMER or MetaCyc_GIXD_4135_MONOMER

349. MNXR62022_i, EC 3.1.1.61
   methanol + peptidyl-glutamate <=> a protein-L-glutamate--O5-methyl-ester + H2O  (intracellular)
   Genes: MetaCyc_GIXD_1751_MONOMER or MetaCyc_GIXD_2610_MONOMER or MetaCyc_GIXD_4134_MONOMER

350. S-adenosyl-L-methionine:tRNA 5-methylaminomethyl-2-thiouridine methyltransferase (MNXR59168_i), EC 2.1.1.61
   H(+) + S-adenosyl-L-homocysteine + tRNA containing 5-methylaminomethyl-2-thiouridylate <=> S-adenosyl-L-methionine + a tRNA containing 5-aminomethyl-2-thiouridine  (intracellular)
   Genes: MetaCyc_GIXD_4221_MONOMER

351. (R)-Propane-1,2-diol:NAD+ oxidoreductase (MNXR30684_i), EC 1.1.1.21, 1.1.1.77
   H(+) + NADH(2-) + (R)-lactaldehyde <=> NAD(+) + (R)-propane-1,2-diol  (intracellular)
   Genes: MetaCyc_GIXD_1563_MONOMER

352. MNXR22918_i, EC 1.8.1.4
   H(+) + NADH(2-) + an [apo BCAA dehydrogenase E2 protein] N6-lipoyl-L-lysine <=> an [apo BCAA dehydrogenase E2 protein] N6-dihydrolipoyl-L-lysine + NAD(+)  (intracellular)

353. (S)-Propane-1,2-diol:NAD+ oxidoreductase (MNXR645_i), EC 1.1.1.77
   H(+) + NADH(2-) + (S)-lactaldehyde <=> (S)-propane-1,2-diol + NAD(+)  (intracellular)
   Genes: MetaCyc_GIXD_1563_MONOMER

354. MNXR61443_i, EC 1.1.1.178
   H(+) + NADH(2-) + 2-methylacetoacetyl-CoA(4-) <=> 2-methyl-3-hydroxybutyryl-CoA + NAD(+)  (intracellular)
   Genes: MetaCyc_GIXD_4246_MONOMER

355. MNXR64201_i, EC 4.2.1.17
   H2O + 2-methylbut-2-enoyl-CoA <=> 2-methyl-3-hydroxybutyryl-CoA  (intracellular)
   Genes: MetaCyc_GIXD_3058_MONOMER

356. MNXR62107_i, EC 1.8.1.-
   H2O + NAD(+) + a primary alcohol <=> H(+) + NADH(2-) + alkyl hydroperoxide  (intracellular)
   Genes: MetaCyc_GIXD_3451_MONOMER or MetaCyc_GIXD_3453_MONOMER

357. MNXR61450_i, EC 1.11.1.15
   [protein]-disulfide + H2O + a primary alcohol <=> alkyl hydroperoxide + 2 peptidyl-cysteine  (intracellular)
   Genes: MetaCyc_GIXD_570_MONOMER or MetaCyc_GIXD_4321_MONOMER or MetaCyc_GIXD_4322_MONOMER

358. MNXR63926_i, EC 1.11.1.15
   thioredoxin + alkyl hydroperoxide <=> thioredoxin disulfide + H2O + a primary alcohol  (intracellular)
   Genes: MetaCyc_GIXD_570_MONOMER or MetaCyc_GIXD_4321_MONOMER or MetaCyc_GIXD_4322_MONOMER

359. phosphate-monoester phosphohydrolase (MNXR56440_i), EC 3.1.3.1, 3.1.3.2
   a primary alcohol + phosphate <=> phosphate monoester (0) + H2O  (intracellular)
   Genes: MetaCyc_GIXD_2576_MONOMER

360. Acetic-ester acetylhydrolase (MNXR59172_i), EC 3.1.1.6
   H2O + acetyl ester <=> H(+) + acetate + a primary alcohol  (intracellular)
   Genes: MetaCyc_GIXD_2306_MONOMER

361. MNXR61891_i, EC 3.2.1.31
   acceptor beta-D-glucuronoside + H2O <=> a primary alcohol + D-glucuronate  (intracellular)
   Genes: MetaCyc_GIXD_735_MONOMER

362. alpha-L-fucoside fucohydrolase (MNXR56524_i), EC 3.2.1.51
   H2O + alpha-L-fucoside <=> L-fucose + a primary alcohol  (intracellular)
   Genes: MetaCyc_GIXD_626_MONOMER

363. MNXR61965_i, EC 5.3.1.12
   keto-D-fructuronate <=> D-glucuronate  (intracellular)
   Genes: MetaCyc_GIXD_2314_MONOMER

364. MNXR61935_i, EC 3.1.1.6
   H2O + 13-sophorosyloxydocosanoate 6',6''-diacetate <=> H(+) + acetate + 13-[O(2')-β-D-glucopyranosyl-β-D-glucopyranosyloxy]docosanoate O(6'')-acetate  (intracellular)
   Genes: MetaCyc_GIXD_2306_MONOMER

365. MNXR61934_i, EC 3.1.1.6
   H2O + 13-[O(2')-β-D-glucopyranosyl-β-D-glucopyranosyloxy]docosanoate O(6'')-acetate <=> H(+) + acetate + 13-[O(2')-β-D-glucopyranosyl-β-D-glucopyranosyloxy]docosanoate  (intracellular)
   Genes: MetaCyc_GIXD_2306_MONOMER

366. RXN-13889
   a sophorosyloxyfatty acid 6',6''-diacetate: + H2O <=> a sophorosyloxyfatty acid O(6'')-acetate: + acetate + H(+)  (intracellular)
   Genes: MetaCyc_GIXD_2306_MONOMER

367. RXN-13890
   a sophorosyloxyfatty acid O(6'')-acetate: + H2O <=> a sophorosyloxyfatty acid: + acetate + H(+)  (intracellular)
   Genes: MetaCyc_GIXD_2306_MONOMER

368. O3-Acetyl-L-serine acetate-lyase (adding hydrogen sulfide) (MNXR15376_i), EC 2.5.1.47
   2 H(+) + acetate + L-selenocysteine zwitterion <=> H(+) + O-acetyl-L-serine zwitterion + hydrogen selenide  (intracellular)
   Genes: MetaCyc_GIXD_2543_MONOMER or MetaCyc_GIXD_3562_MONOMER or MetaCyc_GIXD_4220_MONOMER or MetaCyc_GIXD_2599_MONOMER

369. 2'-Deoxyribonucleoside triphosphate:oxydized-thioredoxin 2'-oxidoreductase (MNXR7456_i), EC 1.17.4.2
   thioredoxin + ribonucleoside triphosphate <=> thioredoxin disulfide + H2O + 2'-deoxyribonucleoside triphosphate  (intracellular)
   Genes: MetaCyc_GIXD_380_MONOMER

370. Deoxynucleoside triphosphate:DNA deoxynucleotidyltransferase (MNXR59141_i), EC 2.7.7.31, 2.7.7.49, 2.7.7.7
   2'-deoxyribonucleoside triphosphate + DNA <=> diphosphate(3-) + DNA  (intracellular)
   Genes: MetaCyc_GIXD_2418_MONOMER or MetaCyc_GIXD_3433_MONOMER or MetaCyc_GIXD_62_MONOMER or MetaCyc_GIXD_799_MONOMER or MetaCyc_GIXD_1465_MONOMER or MetaCyc_GIXD_1843_MONOMER or MetaCyc_GIXD_2580_MONOMER or MetaCyc_GIXD_2802_MONOMER or MetaCyc_GIXD_4107_MONOMER or MetaCyc_GIXD_2_MONOMER or MetaCyc_GIXD_423_MONOMER or MetaCyc_GIXD_2889_MONOMER

371. MNXR61655_i, EC 3.1.26.4
   H2O + a RNA-DNA hybrid <=> DNA + a nucleoside monophosphate  (intracellular)
   Genes: MetaCyc_GIXD_3265_MONOMER or MetaCyc_GIXD_1969_MONOMER

372. RXN0-7023
   RNase R degradation substrate RNA: + H2O <=> a nucleoside monophosphate + a diribonucleotide:  (intracellular)
   Genes: MetaCyc_GIXD_769_MONOMER

373. MNXR38001_i, EC 3.1.13.5
   a tRNA precursor with a 5' extension and a short 3' extension <=> a tRNA precursor with a 5' extension + a nucleoside monophosphate  (intracellular)

374. MNXR37999_i, EC 2.7.7.56
   ribonucleoside diphosphate + a tRNA precursor with a 5' extension <=> a tRNA precursor with a 5' extension and a short 3' extension + phosphate  (intracellular)

375. MNXR24313_i, EC 3.1.26.12
   a polycistronic tRNA precursor <=> a tRNA precursor with a 5' extension and a short 3' extension + a polycistronic tRNA precursor  (intracellular)
   Genes: MetaCyc_GIXD_681_MONOMER

376. MNXR37998_i, EC 3.1.13.1
   a tRNA precursor with a 5' extension and a long 3' trailer <=> a tRNA precursor with a 5' extension and a short 3' extension + a nucleoside monophosphate  (intracellular)
   Genes: MetaCyc_GIXD_1854_MONOMER

377. MNXR19665_i, EC 3.1.26.5
   a tRNA precursor with a 5' extension and a short 3' extension <=> a single-stranded RNA + a tRNA precursor with a short 3' extension  (intracellular)
   Genes: MetaCyc_GIXD_4501_MONOMER

378. MNXR19661_i, EC 3.1.26.12
   RNase E degradation substrate mRNA <=> a single-stranded RNA  (intracellular)
   Genes: MetaCyc_GIXD_681_MONOMER

379. MNXR24321_i, EC 3.1.26.12
   RNase E mRNA processing substrate <=> RNase E processing product mRNA + a single-stranded RNA  (intracellular)
   Genes: MetaCyc_GIXD_681_MONOMER

380. MNXR24322_i, EC 3.1.26.12
   5S rRNA + 2 a single-stranded RNA <=> 9S rRNA  (intracellular)
   Genes: MetaCyc_GIXD_681_MONOMER

381. MNXR24323_i, EC 3.1.26.12
   RNase G degradation substrate mRNA <=> 2 a single-stranded RNA  (intracellular)
   Genes: MetaCyc_GIXD_681_MONOMER

382. MNXR24308_i, EC 3.1.26.5
   a tRNA precursor with a 5' extension <=> a single-stranded RNA + an uncharged tRNA  (intracellular)

383. MNXR19663_i, EC 3.1.26.3
   RNase III mRNA processing substrate <=> RNase III processing product mRNA + 2 a single-stranded RNA  (intracellular)
   Genes: MetaCyc_GIXD_3841_MONOMER or MetaCyc_GIXD_1957_MONOMER

384. MNXR38002_i, EC 3.1.13.5
   a tRNA precursor with a short 3' extension <=> an uncharged tRNA + a nucleoside monophosphate  (intracellular)

385. MNXR38000_i, EC 2.7.7.56
   ribonucleoside diphosphate + an uncharged tRNA <=> a tRNA precursor with a short 3' extension + phosphate  (intracellular)

386. MNXR37944_i, EC 3.1.13.1
   a tRNA precursor with a 5' extension and a long 3' trailer <=> a tRNA precursor with a 5' extension + a nucleoside monophosphate  (intracellular)
   Genes: MetaCyc_GIXD_769_MONOMER

387. MNXR61637_i, EC 3.1.11.6
   H2O + single-stranded DNA <=> a single-stranded oligodeoxyribonucleotide + a nucleoside monophosphate  (intracellular)
   Genes: MetaCyc_GIXD_1994_MONOMER or MetaCyc_GIXD_1995_MONOMER

388. 5'-ribonucleotide phosphohydrolase (MNXR36394_i), EC 3.1.3.31, 3.1.3.5
   H2O + a nucleoside monophosphate <=> ribonucleoside + phosphate  (intracellular)
   Genes: MetaCyc_GIXD_1695_MONOMER

389. MNXR62054_i, EC 3.6.1.9
   H2O + a dinucleotide (nucleic acid) <=> 2 H(+) + 2 a nucleoside monophosphate  (intracellular)
   Genes: MetaCyc_GIXD_1412_MONOMER

390. MNXR24306_i, EC 3.1.26.12
   a polycistronic tRNA precursor <=> a polycistronic tRNA precursor + a tRNA precursor with a 5' extension and a long 3' trailer  (intracellular)
   Genes: MetaCyc_GIXD_681_MONOMER

391. MNXR61647_i, EC 3.1.21.7
   H2O + DNA <=> a 5'-phospho terminated DNA + a 3'-hydroxy terminated DNA  (intracellular)
   Genes: MetaCyc_GIXD_3388_MONOMER

392. MNXR61938_i, EC 6.5.1.2
   DNA + NAD(+) + (deoxynucleotides)(m) <=> AMP + beta-nicotinamide D-ribonucleotide + (deoxynucleotides)(m)  (intracellular)
   Genes: MetaCyc_GIXD_1410_MONOMER

393. MNXR61738_i, EC 3.2.2.21
   DNA + an alkylated nucleobase <=> an alkylated DNA + H2O  (intracellular)
   Genes: MetaCyc_GIXD_1386_MONOMER

394. MNXR36856_i, EC 3.1.21.3
   ATP + DNA <=> ADP + a double stranded DNA with 5'-terminal phosphate + phosphate  (intracellular)
   Genes: MetaCyc_GIXD_1152_MONOMER

395. MNXR63935_i, EC 2.5.1.75
   Dimethylallyl diphosphate + polynucleotide <=> diphosphate(3-) + a tRNA containing N6-dimethylallyladenosine  (intracellular)
   Genes: MetaCyc_GIXD_2098_MONOMER

396. GTP:GTP guanylyltransferase (MNXR8828_i), EC 2.7.7.65
   2 diphosphate(3-) + c-di-GMP(2-) <=> 2 GTP  (intracellular)
   Genes: MetaCyc_GIXD_249_MONOMER or MetaCyc_GIXD_548_MONOMER or MetaCyc_GIXD_2561_MONOMER

397. MNXR62071_i, EC 2.7.7.19
   ATP + messenger RNA <=> diphosphate(3-) + messenger RNA  (intracellular)
   Genes: MetaCyc_GIXD_148_MONOMER or MetaCyc_GIXD_2433_MONOMER

398. MNXR63932_i, EC 2.7.7.41
   H(+) + a 1,2-diacylglycerol-3-phosphate + CTP(3-) <=> diphosphate(3-) + a CDP-2,3,4-saturated-diacylglycerol  (intracellular)
   Genes: MetaCyc_GIXD_1839_MONOMER

399. MNXR24304_i, EC 2.1.3.-
   diphosphate(3-) + AMP + MONOMER0-4166 + phosphate <=> carbamoyl phosphate(2-) + EG10487-MONOMER + ATP  (intracellular)
   Genes: MetaCyc_GIXD_3474_MONOMER or MetaCyc_GIXD_4086_MONOMER

400. MNXR22341_i, EC 6.2.1.3
   diphosphate(3-) + AMP + 3-[(3aS,4S,7aS)-7a-methyl-1,5-dioxo-octahydro-1H-inden-4-yl]propanoyl-CoA <=> CoA + ATP + 9,17-dioxo-1,2,3,4,10,19-hexanorandrostan-5-oate  (intracellular)

401. diphosphate phosphohydrolase (MNXR4373_i), EC 3.6.1.1
   H(+) + 2 phosphate <=> diphosphate(3-) + H2O  (intracellular)
   Genes: MetaCyc_GIXD_3596_MONOMER or MetaCyc_GIXD_651_MONOMER or MetaCyc_GIXD_1801_MONOMER or MetaCyc_GIXD_2736_MONOMER or MetaCyc_GIXD_3455_MONOMER

402. MNXR63196_i, EC 6.3.4.19
   2 H(+) + diphosphate(3-) + AMP + a [tRNAIle2]-2-lysidine34 <=> a [tRNAIle2]-cytidine34 + ATP + L-lysinium(1+)  (intracellular)
   Genes: MetaCyc_GIXD_3886_MONOMER

403. MNXR14612_i, EC 2.7.7.48, 2.7.7.6
   diphosphate(3-) + RNA <=> RNA + ribonucleoside triphosphate  (intracellular)
   Genes: MetaCyc_GIXD_3791_MONOMER or MetaCyc_GIXD_3827_MONOMER or MetaCyc_GIXD_3828_MONOMER

404. MNXR17217_i, EC 2.7.7.56, 2.7.7.8
   RNA + ribonucleoside diphosphate <=> RNA + phosphate  (intracellular)
   Genes: MetaCyc_GIXD_1854_MONOMER

405. ATP:nucleoside-diphosphate phosphotransferase (MNXR8314_i), EC 2.7.4.6
   H(+) + ATP + ribonucleoside diphosphate <=> ribonucleoside triphosphate + ADP  (intracellular)
   Genes: MetaCyc_GIXD_1678_MONOMER

406. NTP phosphohydrolase (MNXR6657_i), EC 3.6.1.15, 3.6.4.13
   H2O + ribonucleoside triphosphate <=> 2 H(+) + ribonucleoside diphosphate + phosphate  (intracellular)
   Genes: MetaCyc_GIXD_1417_MONOMER

407. 2'-Deoxyribonucleoside diphosphate:oxidized-thioredoxin 2'-oxidoreductase (MNXR7457_i), EC 1.17.4.1
   thioredoxin + ribonucleoside diphosphate <=> thioredoxin disulfide + H2O + 2'-deoxyribonucleoside diphosphate  (intracellular)
   Genes: MetaCyc_GIXD_1656_MONOMER